One subsystem of Published model iYO844, a genome-scale metabolic model of an organism that the file does not name: 5 reactions and 8 genes.
The model file names no subsystems; reactions are grouped by the subsystem or pathway that their identifiers have in BiGG, VMH, KEGG or MetaCyc, so a group may be only a fragment of its pathway.

- atp + coa + ttdca <=> amp + ppi + tdcoa in the cytoplasm. fatty-acid--CoA ligase (tetradecanoate), encoded by BG11946 or BG13064 or BG13057 or BG13461.
- nad + tdcoa <=> h + nadh + td2coa in the cytoplasm. acyl-CoA dehydrogenase (tetradecanoyl-CoA) (EC 1.3.99.3), encoded by BG11239 or BG11321.
- b2coa + h + nadh <=> btcoa + nad in the cytoplasm. acyl-CoA dehydrogenase (butanoyl-CoA) (EC 1.3.1.44, 1.3.1.9, 1.3.99.2), encoded by BG12080 or BG11321 or BG13461 or BG11239 or BG14022.
- h + hx2coa + nadh <=> hxcoa + nad in the cytoplasm. acyl-CoA dehydrogenase (hexanoyl-CoA) (EC 1.3.1.44), encoded by BG11321 or BG11239.
- nad + occoa <=> h + nadh + oc2coa in the cytoplasm. acyl-CoA dehydrogenase (octanoyl-CoA) (EC 1.3.99.3), encoded by BG11321 or BG11239.

Subsystem: Fatty Acid Degradation